bg11-EX_photon_e478.046-treatment_5h_37.5Context_Model (extrevaro/e-merlin): genome-scale metabolic model of an organism or community that the file does not name
File bg11-EX_photon_e478.046-treatment_5h_37.5Context_Model.xml in the GitHub repository extrevaro/e-merlin.

The model has 673 reactions, 795 metabolites and 629 genes. Metabolites by compartment: cytosol 680, periplasm 56, extracellular space 49, thylakoid lumen 10.
The model file names no subsystems; reactions are grouped by the subsystem or pathway that their identifiers have in BiGG, VMH, KEGG or MetaCyc, so a group may be only a fragment of its pathway.

Subsystems (reactions, genes):
- Cofactor and Prosthetic Group Biosynthesis: 66, 68
- Cell Envelope Biosynthesis: 65, 24
- Arginine and proline metabolism: 30, 25
- Fatty acid biosynthesis: 30, 9
- Nucleotide Salvage Pathway: 29, 24
- Glycerophospholipid metabolism: 25, 7
- Galactolipids metabolism: 23, 2
- Glycolysis / Gluconeogenesis: 20, 31
- Exchange and demand reactions: 19, 0
- Purine and Pyrimidine Biosynthesis: 19, 20
- Tyrosine, Tryptophan, and Phenylalanine Metabolism: 19, 21
- Porphyrin and chlorophyll metabolism: 19, 18
- Transport, Outer Membrane Porin: 19, 10
- Alternate Carbon Metabolism: 16, 18
- Valine, leucine, and isoleucine metabolism: 16, 13
- Inorganic Ion Transport and Metabolism: 14, 48
- tRNA charging: 13, 15
- Carotenoid biosynthesis: 13, 7
- Threonine and Lysine Metabolism: 12, 12
- Pentose phosphate pathway: 12, 13
- Photosynthesis: 11, 84
- Histidine metabolism: 11, 13
- Sulfolipid Biosynthesis: 10, 2
- Folate Metabolism: 8, 8
- Oxidative Phosphorylation: 8, 24
- Transport, Inner Membrane: 8, 24
- Ubiquinone and other pterpenoids biosynthesis: 7, 5
- Citric Acid Cycle: 6, 7
- Cysteine Metabolism: 6, 7
- Transport: 6, 25
- Membrane Lipid Metabolism: 5, 9
- Pyruvate metabolism: 5, 5
- Methionine Metabolism: 5, 3
- Glycine and Serine Metabolism: 5, 5
- Lipopolysaccharide Biosynthesis / Recycling: 5, 5
- Alanine and Aspartate Metabolism: 4, 5
- Nitrogen metabolism: 4, 4
- Vitamins and Cofactor Biosynthesis: 4, 2
- Amino Acid Metabolism: 3, 3
- Terpenoid backbone biosynthesis: 3, 2
- Glutamate metabolism: 3, 5
- Anaplerotic Reactions: 3, 3
- Glyoxylate and dicarboxylate metabolism: 3, 3
- Tyrosine metabolism: 2, 2
- cyanophycin metabolism: 2, 2
- PHB byosynthesis: 2, 3
- Fructose and mannose metabolism: 2, 4
- Riboflavin metabolism: 2, 2
- NAD Metabolism: 2, 2
- Methylglyoxal Metabolism: 2, 2
- Cofactor biosynthesis: Vitamin B12: 2, 4
- Gluconeogenesis: 2, 2
- Peptidoglycan biosynthesis: 2, 3
- Polyprenyl Metabolism: 2, 1
- Transport: Thylakoid Membrane: 2, 1
- Glycogen and sucrose metabolism: 2, 2
- Steroid biosynthesis: 2, 1
- Glyoxylate Metabolism: 2, 5
- beta-Alanine metabolism: 1, 1
- Tryptophan metabolism: 1, 1
- ROS Detoxification: 1, 1
- Cofactor and Prosthetic Group Biosynthesis, Porphyrin and Chlorophyll Metabolism: 1, 2
- Nucleotide Metabolism: 1, 1
- IMP Biosynthesis: 1, 2
- Folate biosynthesis: 1, 1
- Glycerolipid metabolism: 1, 1
- Glutathione metabolism: 1, 1
- Cholesterol metabolism: 1, 1
- Hydrogen production: 1, 5
- Butanoate metabolism: 1, 2
- Inositol phosphate metabolism: 1, 2
- TCA cycle: 1, 1
- Starch and sucrose metabolism: 1, 1
- Carbon fixation: 1, 2
- Pyrimidine metabolism: 1, 2
- Central Metabolism: 1, 2
- Nucleotides: 1, 1
- Sulfur Cysteine and methionine metabolism: 1, 1
- Terpenoid Biosynthesis: 1, 1
- UREA CYCLE: 1, 7
- Phylloquinone biosynthesis: 1, 1
- Intracellular source/sink: 1, 0
- Biomass and maintenance functions: 1, 0
- Calvin cycle/Pentose phosphate pathway: 1, 1
- Amino acid metabolism: Cysteine and Methionine metabolism: 1, 1
- Intracellular demand: 1, 0
- Sterol Metabolism: 1, 1
- Phenylalanine metabolism: 1, 1
- Urea cycle/amino group metabolism: 1, 1

Biomass reaction Autotrophic Biomass Ecuation: 48.7499 H2O [cytosol] + 53.4862 ATP C10H12N5O13P3 [cytosol] + 0.000335 Nicotinamide adenine dinucleotide phosphate - reduced [cytosol] + 0.00011167 Nicotinamide adenine dinucleotide phosphate [cytosol] + 0.23149 L-Aspartate [cytosol] + 4.4667e-05 Nicotinamide adenine dinucleotide - reduced [cytosol] + 0.0017867 Nicotinamide adenine dinucleotide [cytosol] + 0.03327 Putrescine [cytosol] + 0.13259 GTP C10H12N5O14P3 [cytosol] + 0.000279 Acetyl-CoA [cytosol] + 0.0034222 Beta-Carotene [cytosol] + 3.1267e-05 Malonyl CoA C24H33N7O19P3S [cytosol] + 0.0029056 Zeaxanthin [cytosol] + 0.0025182 Echinenone [cytosol] + 0.27871 L-Glutamate [cytosol] + 0.000223 S-Adenosyl-L-methionine [cytosol] + 0.0001675 Coenzyme A [cytosol] + 0.090279 L-Methionine [cytosol] + 0.000223 10-Formyltetrahydrofolate [cytosol] + 0.00022333 Riboflavin C17H20N4O6 [cytosol] + 0.00022333 5,6,7,8-Tetrahydrofolate [cytosol] + 0.01136 Ammonium [cytosol] + 0.39075 L-Alanine [cytosol] + 0.25602 L-Glutamine [cytosol] + 0.021191 Chlorophyll a [cytosol] + 0.000223 Adenosylcobalamin [cytosol] + 0.0030293 Co2+ [cytosol] + 0.0015338 Digalactosyl-diacylglycerol(n-C16 1) [cytosol] + 7.8137e-05 1,2-Diacyl-3-beta-D-galactosyl-sn-glycerol (n-C18 0) [cytosol] + 0.0003552 Digalactosyl-diacylglycerol(n-C18 0) [cytosol] + 0.00072349 1,2-Diacyl-3-beta-D-galactosyl-sn-glycerol (n-C18 1) [cytosol] + 0.00046418 Digalactosyl-diacylglycerol(n-C18 1) [cytosol] + 0.00072349 1,2-Diacyl-3-beta-D-galactosyl-sn-glycerol (n-C18 1) [cytosol] + 0.13735 UTP C9H11N2O15P3 [cytosol] + 0.00046418 Digalactosyl-diacylglycerol(n-C18 1) [cytosol] + 0.1241 CTP C9H12N3O14P3 [cytosol] + 0.0096572 1,2-Diacyl-3-beta-D-galactosyl-sn-glycerol (n-C18 2) [cytosol] + 0.0053017 Digalactosyl-diacylglycerol(n-C18 2) [cytosol] + 0.014397 1,2-Diacyl-3-beta-D-galactosyl-sn-glycerol (n-C18 3) [cytosol] + 0.011532 Digalactosyl-diacylglycerol(n-C18 3) [cytosol] + 7.2349e-05 1,2-Diacyl-3-beta-D-galactosyl-sn-glycerol (n-C18 3) [cytosol] + 0.00015136 Digalactosyl-diacylglycerol(n-C18 3) [cytosol] + 0.00043409 1,2-Diacyl-3-beta-D-galactosyl-sn-glycerol (n-C18 4) [cytosol] + 0.000223 Chorismate [cytosol] + 0.00062563 Digalactosyl-diacylglycerol(n-C18 4) [cytosol] + 0.045834 L-Cysteine [cytosol] + 0.23195 L-Arginine [cytosol] + 0.1926 L-Lysine [cytosol] + 0.18658 L-Asparagine [cytosol] + 0.33982 Glycine [cytosol] + 0.0002233 5,10-Methylenetetrahydrofolate [cytosol] + 0.21031 Glycogen C6H10O5 [cytosol] + 0.024022 DCTP C9H12N3O13P3 [cytosol] + 0.030329 1,2-Diacyl-3-beta-D-galactosyl-sn-glycerol (n-C16) [cytosol] + 0.020767 Digalactosyl-diacylglycerol(n-C16) [cytosol] + 0.0017653 1,2-Diacyl-3-beta-D-galactosyl-sn-glycerol (n-C16 1) [cytosol] + 0.000223 Reduced glutathione [cytosol] + 0.0075733 Magnesium [cytosol] + 0.006816 Fe2+ [cytosol] + 0.00022333 Protoheme C34H30FeN4O4 [cytosol] + 0.000223 Heme O C49H56FeN4O5 [cytosol] + 0.0002233 Flavin adenine dinucleotide oxidized [cytosol] + 0.000223 Heme A C49H55FeN4O6 [cytosol] + 0.085649 L-Histidine [cytosol] + 0.024092 DGTP C10H12N5O13P3 [cytosol] + 0.026402 DTTP C10H13N2O14P3 [cytosol] + 0.026311 DATP C10H12N5O12P3 [cytosol] + 0.0016142 Gamma-Carotene [cytosol] + 0.28889 L-Isoleucine [cytosol] + 0.23611 L-Proline [cytosol] + 0.26713 L-Serine [cytosol] + 0.52501 L-Leucine [cytosol] + 0.025228 Peptidoglycan subunit of Synechocystis sp. PCC8603 [periplasm] + 0.025228 Lipid A Disaccharide [cytosol] + 5.353e-05 Undecaprenyl diphosphate [cytosol] + 0.0079965 Phosphatidylglycerol (dihexadecanoyl, n-C16:0) [cytosol] + 0.000223 5-Methyltetrahydrofolate [cytosol] + 0.00013632 Phosphatidylglycerol (dihexadec-9-enoyl, n-C16:1) [cytosol] + 0.00027416 Phosphatidylglycerol (dioctadecanoyl, n-C18:0) [cytosol] + 0.00051025 Phosphatidylglycerol (dioctadec-11-enoyl, n-C18:1) [cytosol] + 0.00051025 Phosphatidylglycerol (dioctadec-9-enoyl, n-C18 1) [cytosol] + 0.0051823 Phosphatidylglycerol (dioctadec-9-12-dienoyl, n-C18 2) [cytosol] + 1e-06 Phosphatidylglycerol (dioctadec-6-9-12-trienoyl, n-C18 3) [cytosol] + 0.0012947 Phosphatidylglycerol (dioctadec-9-12-15-trienoyl, n-C18 3) [cytosol] + 0.003787 Sulfate [cytosol] + 1e-06 Phosphatidylglycerol (dioctadec-6-9-12-15-tetraenoyl, n-C18 4) [cytosol] + 0.18473 L-Phenylalanine [cytosol] + 0.31019 L-Valine [cytosol] + 0.0067443 Spermidine [cytosol] + 0.0016444 Phylloquinone [cytosol] + 0.023887 Sulfoquinovosyldiacylglycerol (n-C16 0) [cytosol] + 0.0027596 Sulfoquinovosyldiacylglycerol (n-C16 1) [cytosol] + 0.00025246 Sulfoquinovosyldiacylglycerol (n-C18 3) [cytosol] + 0.00052434 Sulfoquinovosyldiacylglycerol (n-C18 0) [cytosol] + 0.0030684 Sulfoquinovosyldiacylglycerol (n-C18 1) [cytosol] + 0.0030684 Sulfoquinovosyldiacylglycerol (n-C18 1) [cytosol] + 0.0081564 Sulfoquinovosyldiacylglycerol (n-C18 2) [cytosol] + 0.00034956 Sulfoquinovosyldiacylglycerol (n-C18 3) [cytosol] + 1e-06 Sulfoquinovosyldiacylglycerol (n-C18 4) [cytosol] + 0.003787 Sodium [cytosol] + 9.8267e-05 Succinyl-CoA [cytosol] + 0.25278 L-Threonine [cytosol] + 0.13426 L-Tyrosine [cytosol] + 1.4478e-05 Gamma-Tocopherol [cytosol] + 0.00026324 Alpha-Tocopherol [cytosol] + 0.00022376 Delta-Tocopherol [cytosol] + 1.4478e-05 Beta-Tocopherol [cytosol] + 0.1692 Potassium [cytosol] + 0.071297 L-Tryptophan [cytosol] + 0.0030293 Molybdate [cytosol] + 0.006816 Iron (Fe3+) [cytosol] + 0.003029 Manganese [cytosol] + 0.003008 Copper [cytosol] + 0.003008 Zinc [cytosol] + 0.004512 Calcium [cytosol] => 53.35 ADP C10H12N5O10P2 [cytosol] + 53.35 H+ [cytosol] + 0.63107 Diphosphate [cytosol] + 53.3462 Phosphate [cytosol]